AGORA2 Escherichia coli KTE147: Butanoate metabolism
Organism: Escherichia coli KTE147
10 reactions and 14 genes.

reaction | equation | compartment | EC | gene rule | PMID
ACACCTr: Acetyl-CoA:acetoacetyl-CoA transferase, reversible | Acetoacetyl-CoA + Acetate <-> Acetoacetate + Acetyl-CoA | cytosol | 2.8.3.8 | (A313_RS17890 or A313_RS20355) and (A313_RS17885 or A313_RS20355) | -
BDH: (R)-3-Hydroxybutanoate:NAD+ oxidoreductase | (R)-3-hydroxybutyrate + NAD+ <-> Acetoacetate + H+ + NADH | cytosol | 1.1.1.30 | (A313_RS21320 or A313_RS15660) or WP_001053160.1 | -
BUTCTr: Acetyl-CoA:butyrate-CoA transferase, reversible | Acetate + Butanoyl-CoA <-> Acetyl-CoA + Butyrate | cytosol | 2.8.3.8 | (A313_RS20355 or A313_RS17890) and (A313_RS20355 or A313_RS17885) | -
GLUTCOADH2: glutaryl-CoA dehydrogenase | FAD + glutaryl-CoA(5-) + H+ -> crotonoyl-CoA(4-) + CO2 + FADH2 | cytosol | 1.3.8.6 | - | -
ACOAD1: acyl-CoA dehydrogenase (butanoyl-CoA) | crotonoyl-CoA(4-) + H+ + NADH <-> Butanoyl-CoA + NAD+ | cytosol | 1.3.8.1 | A313_RS05835 | -
MALDDH: malate decarboxylating oxidoreductase (decarboxylating) | D-Malate + NAD+ -> CO2 + NADH + Pyruvate | cytosol | 1.1.1.83 | A313_RS19845 and A313_RS19845 | -
PHPB2i: acetoacetyl-CoA reductase reversible | Acetoacetyl-CoA + H+ + NADPH -> (S)-3-hydroxybutanoyl-CoA(4-) + NADP+ | cytosol | - | (A313_RS21310 or WP_001192841.1) or (A313_RS21310 or WP_001192841.1) | -
3HBCOAE: (S)-3-Hydroxybutanoyl-coa[c] 3-epimerase | (S)-3-hydroxybutanoyl-CoA(4-) <-> (R)-3-hydroxybutanoyl-CoA(4-) | cytosol | 5.1.2.3 | (A313_RS10000 or A313_RS17320) or (A313_RS10000 or A313_RS17320) | -
SSALxr: succinate-semialdehyde dehydrogenase (NAD), reversible | H2O + NAD+ + Succinic semialdehyde <-> 2 H+ + NADH + Succinate | cytosol | 1.2.1.16, 1.2.1.24 | A313_RS21025 | -
SSALyr: succinate-semialdehyde dehydrogenase (NADP), reversible | H2O + NADP+ + Succinic semialdehyde <-> 2 H+ + NADPH + Succinate | cytosol | 1.2.1.16 | A313_RS16035 | -